A KEGG organism pathway
Organism: Yoonia vestfoldensis (Prokaryotes > Bacteria > Alphaproteobacteria > Yoonia) (part 2 of 3)
The steps and any description are KEGG's general ones. This genome's genes are matched to them by orthology.

[Reaction sequence 17 (genes listed for only part of it)]
5) 2-Polyprenyl-6-hydroxyphenol <=> 2-Polyprenyl-6-methoxyphenol. 2-Polyprenyl-6-hydroxyphenol + S-Adenosyl-L-methionine <=> 2-Polyprenyl-6-methoxyphenol + S-Adenosyl-L-homocysteine (R08769, EC 2.1.1.222). Catalysed by 2-polyprenyl-6-hydroxyphenyl methylase / 3-demethylubiquinone-9 3-methyltransferase: ubiG (LOKVESSMR4R_02997), ubiG (LOKVESSMR4R_03541).
6) 2-Polyprenyl-6-methoxyphenol <=> 2-Methoxy-6-all-trans-polyprenyl-1,4-benzoquinol. 2-Polyprenyl-6-methoxyphenol + Oxygen <=> 2-Methoxy-6-all-trans-polyprenyl-1,4-benzoquinol + H2O (R12658, EC 1.14.13.-). Catalysed by 2-octaprenyl-6-methoxyphenol hydroxylase: ubiF (LOKVESSMR4R_00175), ubiI (LOKVESSMR4R_01044).
7) 2-Methoxy-6-all-trans-polyprenyl-1,4-benzoquinol <=> 5-Methoxy-2-methyl-3-(all-trans-polyprenyl)benzene-1,4-diol. S-Adenosyl-L-methionine + 2-Methoxy-6-all-trans-polyprenyl-1,4-benzoquinol <=> S-Adenosyl-L-homocysteine + 5-Methoxy-2-methyl-3-(all-trans-polyprenyl)benzene-1,4-diol (R09737, EC 2.1.1.201). Catalysed by demethylmenaquinone methyltransferase / 2-methoxy-6-polyprenyl-1,4-benzoquinol methylase: ubiE (LOKVESSMR4R_03321).
8) 5-Methoxy-2-methyl-3-(all-trans-polyprenyl)benzene-1,4-diol <=> 3-Demethylubiquinol. Reaction R12067. No gene is listed for this step.
9) 3-Demethylubiquinol <=> Ubiquinol. S-Adenosyl-L-methionine + 3-Demethylubiquinol <=> S-Adenosyl-L-homocysteine + Ubiquinol (R12657, EC 2.1.1.64). Catalysed by 2-polyprenyl-6-hydroxyphenyl methylase / 3-demethylubiquinone-9 3-methyltransferase: ubiG.

[Reaction sequence 18 (genes listed for only part of it)]
1) L-Aspartate <=> 4-Phospho-L-aspartate. Reaction R00480 (thrA), as in step 1 of reaction sequence 14.
2) 4-Phospho-L-aspartate <=> L-Aspartate 4-semialdehyde. Reaction R02291 (asd2), as in step 2 of reaction sequence 14.
3) L-Aspartate 4-semialdehyde <=> L-Homoserine. L-Homoserine + NAD+ <=> L-Aspartate 4-semialdehyde + NADH + H+ (R01773, EC 1.1.1.3). Catalysed by homoserine dehydrogenase: hom (LOKVESSMR4R_02088). Alternatively: L-Homoserine + NADP+ <=> L-Aspartate 4-semialdehyde + NADPH + H+ (R01775, EC 1.1.1.3). Catalysed by homoserine dehydrogenase: hom.
4) L-Homoserine <=> O-Phospho-L-homoserine. Reaction R01771. No gene is listed for this step.
5) O-Phospho-L-homoserine <=> L-Threonine. O-Phospho-L-homoserine + H2O <=> L-Threonine + Orthophosphate (R01466, EC 4.2.3.1). Catalysed by threonine synthase: thrC (LOKVESSMR4R_00699).

[Reaction sequence 19 (genes listed for only part of it)]
1) Ammonia <=> L-Glutamine. ATP + L-Glutamate + Ammonia <=> ADP + Orthophosphate + L-Glutamine (R00253, EC 6.3.1.2). Catalysed by glutamine synthetase: glnA (LOKVESSMR4R_00420), puuA (LOKVESSMR4R_00903), puuA (LOKVESSMR4R_00905), glnA (LOKVESSMR4R_01731).
2) L-Glutamine <=> Carbamoyl phosphate. 2 ATP + L-Glutamine + HCO3- + H2O <=> 2 ADP + Orthophosphate + L-Glutamate + Carbamoyl phosphate (R00575, EC 6.3.5.5). Catalysed by carbamoyl-phosphate synthase large subunit: carB (LOKVESSMR4R_00464); carbamoyl-phosphate synthase small subunit: carA (LOKVESSMR4R_01048).
3) Carbamoyl phosphate <=> L-Citrulline. Carbamoyl phosphate + L-Ornithine <=> Orthophosphate + L-Citrulline (R01398, EC 2.1.3.3). Catalysed by ornithine carbamoyltransferase: argF (LOKVESSMR4R_00484).
4) L-Citrulline <=> N-(L-Arginino)succinate. ATP + L-Citrulline + L-Aspartate <=> AMP + Diphosphate + N-(L-Arginino)succinate (R01954, EC 6.3.4.5). Catalysed by argininosuccinate synthase: argG (LOKVESSMR4R_03558).
5) N-(L-Arginino)succinate <=> L-Arginine. N-(L-Arginino)succinate <=> Fumarate + L-Arginine (R01086, EC 4.3.2.1). Catalysed by argininosuccinate lyase: argH (LOKVESSMR4R_02848).
6) L-Arginine <=> CO2 + Ammonia. Reaction R13308. No gene is listed for this step.

[Reaction sequence 20 (genes listed for only part of it)]
1) L-Valine <=> 3-Methyl-2-oxobutanoic acid. Reaction R01214 (ilvE), as in step 5 of reaction sequence 1.
2) 3-Methyl-2-oxobutanoic acid <=> 2-Dehydropantoate. 5,10-Methylenetetrahydrofolate + 3-Methyl-2-oxobutanoic acid + H2O <=> Tetrahydrofolate + 2-Dehydropantoate (R01226, EC 2.1.2.11). Catalysed by 3-methyl-2-oxobutanoate hydroxymethyltransferase: panB (LOKVESSMR4R_00064).
3) 2-Dehydropantoate <=> (R)-Pantoate. (R)-Pantoate + NADP+ <=> 2-Dehydropantoate + NADPH + H+ (R02472, EC 1.1.1.169). Catalysed by 2-dehydropantoate 2-reductase: panE (LOKVESSMR4R_01367).
4) New starting compound: L-Aspartate <=> beta-Alanine. Reaction R00489. No gene is listed for this step.
5) (R)-Pantoate + beta-Alanine <=> Pantothenate. ATP + (R)-Pantoate + beta-Alanine <=> AMP + Diphosphate + Pantothenate (R02473, EC 6.3.2.1). Catalysed by pantoate--beta-alanine ligase: panC (LOKVESSMR4R_00063).

[Reaction sequence 21 (genes listed for only part of it)]
1) D-Glucose 1-phosphate <=> ADP-glucose. Reaction R00948. No gene is listed for this step.
2) ADP-glucose <=> Amylose. Reaction R02421. No gene is listed for this step.
3) Amylose <=> Starch (R02110, EC 2.4.1.18). Catalysed by 1,4-alpha-glucan branching enzyme: glgB (LOKVESSMR4R_03646).
4) Starch <=> Maltodextrin. Starch + n H2O <=> (n+1) Maltodextrin (R11261, EC 3.2.1.68). Catalysed by isoamylase: LOKVESSMR4R_03647.
5) Maltodextrin <=> 1-alpha-D-[(1->4)-alpha-D-Glucosyl](n-1)-alpha-D-glucopyranoside (R01824, EC 5.4.99.15). Catalysed by (1->4)-alpha-D-glucan 1-alpha-D-glucosylmutase: treY (LOKVESSMR4R_03650).
6) 1-alpha-D-[(1->4)-alpha-D-Glucosyl](n-1)-alpha-D-glucopyranoside <=> alpha,alpha-Trehalose. 1-alpha-D-[(1->4)-alpha-D-Glucosyl](n-1)-alpha-D-glucopyranoside + H2O <=> alpha,alpha-Trehalose + Maltodextrin (R11256, EC 3.2.1.141). Catalysed by maltooligosyltrehalose trehalohydrolase: treZ (LOKVESSMR4R_03648).

[Reaction sequence 22]
1) Chorismate <=> Prephenate (R01715, EC 5.4.99.5). Catalysed by chorismate mutase: pchB (LOKVESSMR4R_02714).
2) Prephenate <=> Phenylpyruvate. Prephenate <=> Phenylpyruvate + H2O + CO2 (R01373, EC 4.2.1.51). Catalysed by prephenate dehydratase: pheA (LOKVESSMR4R_00740).
3) Phenylpyruvate <=> L-Phenylalanine. L-Phenylalanine + 2-Oxoglutarate <=> Phenylpyruvate + L-Glutamate (R00694, EC 2.6.1.1, 2.6.1.9). Catalysed by aspartate aminotransferase: LOKVESSMR4R_02096; aspartate aminotransferase: tyrB (LOKVESSMR4R_02837); histidinol-phosphate aminotransferase: hisC.

[Further reactions]
Acetyl-CoA <=> Acetoacetyl-CoA. 2 Acetyl-CoA <=> CoA + Acetoacetyl-CoA (R00238, EC 2.3.1.9). Catalysed by acetyl-CoA C-acetyltransferase: thlA (LOKVESSMR4R_00300), fadA (LOKVESSMR4R_00509), bktB (LOKVESSMR4R_02347), phbA (LOKVESSMR4R_02966).
2-Phosphoglycolate <=> Glycolate. 2-Phosphoglycolate + H2O <=> Glycolate + Orthophosphate (R01334, EC 3.1.3.18). Catalysed by phosphoglycolate phosphatase: gph (LOKVESSMR4R_01816), gph (LOKVESSMR4R_02180), ppaX (LOKVESSMR4R_03055).
Glycolate + Oxygen <=> Glyoxylate + Hydrogen peroxide (R00475, EC 1.1.3.15). Catalysed by glycolate dehydrogenase FAD-linked subunit: glcE (LOKVESSMR4R_02684); glycolate dehydrogenase FAD-binding subunit: glcE (LOKVESSMR4R_02685); glycolate dehydrogenase iron-sulfur subunit: lutA (LOKVESSMR4R_02686).
Glyoxylate + L-Glutamate <=> 2-Oxoglutarate + Glycine. Glycine + 2-Oxoglutarate <=> Glyoxylate + L-Glutamate (R00372, EC 2.6.1.44). Catalysed by alanine-glyoxylate transaminase / serine-glyoxylate transaminase / serine-pyruvate transaminase: LOKVESSMR4R_02647.
Glycine <=> L-Serine. 5,10-Methylenetetrahydrofolate + Glycine + H2O <=> Tetrahydrofolate + L-Serine (R00945, EC 2.1.2.1). Catalysed by glycine hydroxymethyltransferase: glyA2 (LOKVESSMR4R_00493), glyA2 (LOKVESSMR4R_01092).
L-Serine + Glyoxylate <=> Hydroxypyruvate + Glycine (R00588, EC 2.6.1.45). Catalysed by alanine-glyoxylate transaminase / serine-glyoxylate transaminase / serine-pyruvate transaminase: LOKVESSMR4R_02647.
Hydroxypyruvate <=> D-Glycerate. D-Glycerate + NAD+ <=> Hydroxypyruvate + NADH + H+ (R01388, EC 1.1.1.26, 1.1.1.81). Catalysed by glyoxylate reductase: LOKVESSMR4R_02749; glyoxylate/hydroxypyruvate reductase: ghrA (LOKVESSMR4R_00569).
Hydroxypyruvate <=> D-Glycerate. D-Glycerate + NADP+ <=> Hydroxypyruvate + NADPH + H+ (R01392, EC 1.1.1.79, 1.1.1.81). Catalysed by glyoxylate/hydroxypyruvate reductase: ghrA.
Glycine <=> Ammonia. Glycine + Tetrahydrofolate + NAD+ <=> 5,10-Methylenetetrahydrofolate + Ammonia + CO2 + NADH + H+ (R01221, EC 1.4.1.27). Catalysed by dihydrolipoyl dehydrogenase: lpd (LOKVESSMR4R_01211), lpd3 (LOKVESSMR4R_02812).
Demethylmenaquinol <=> Menaquinol. Demethylmenaquinol + S-Adenosyl-L-methionine <=> Menaquinol + S-Adenosyl-L-homocysteine (R09736, EC 2.1.1.163). Catalysed by demethylmenaquinone methyltransferase / 2-methoxy-6-polyprenyl-1,4-benzoquinol methylase: ubiE.
D-Fructose 6-phosphate <=> D-Mannose 6-phosphate. D-Mannose 6-phosphate <=> D-Fructose 6-phosphate (R00772, EC 5.3.1.8). Catalysed by mannose-1-phosphate guanylyltransferase / mannose-6-phosphate isomerase: algA (LOKVESSMR4R_01582), algA (LOKVESSMR4R_03827).
D-Mannose 6-phosphate <=> D-Mannose 1-phosphate (R01818, EC 5.4.2.8). Catalysed by phosphomannomutase: glmM (LOKVESSMR4R_03808).
D-Mannose 1-phosphate <=> GDP-mannose. GTP + D-Mannose 1-phosphate <=> Diphosphate + GDP-mannose (R00885, EC 2.7.7.13). Catalysed by mannose-1-phosphate guanylyltransferase / mannose-6-phosphate isomerase: algA.
Glycine <=> 5-Aminolevulinate. Succinyl-CoA + Glycine <=> 5-Aminolevulinate + CoA + CO2 (R00830, EC 2.3.1.37). Catalysed by 5-aminolevulinate synthase: hemA (LOKVESSMR4R_01187), hemA (LOKVESSMR4R_03616).
Anthraniloyl-CoA <=> 2-Methylquinolin-4-ol. Anthraniloyl-CoA + 2 Malonyl-CoA <=> 2-Methylquinolin-4-ol + 3 CO2 + 3 CoA (R12049, EC 2.3.1.-). Catalysed by acyl carrier protein: acpP (LOKVESSMR4R_01386), acpP (LOKVESSMR4R_01716), acpP (LOKVESSMR4R_02566), acpA (LOKVESSMR4R_03138).
Indoleglycerol phosphate <=> Indole. Indoleglycerol phosphate <=> Indole + D-Glyceraldehyde 3-phosphate (R02340, EC 4.2.1.20). Catalysed by tryptophan synthase alpha chain: trpA; tryptophan synthase beta chain: trpB.
L-Methionine <=> S-Adenosyl-L-methionine. Orthophosphate + Diphosphate + S-Adenosyl-L-methionine <=> ATP + L-Methionine + H2O (R00177, EC 2.5.1.6). Catalysed by S-adenosylmethionine synthetase: metK (LOKVESSMR4R_02220).
gamma-Carotene <=> 1'-Hydroxy-gamma-carotene. gamma-Carotene + H2O <=> 1'-Hydroxy-gamma-carotene (R07516, EC 4.2.1.131). Catalysed by carotenoid 1,2-hydratase: crtC.
1'-Hydroxy-1',2'-dihydro-beta,psi-caroten-4'-one <=> Thiothece-474. 1'-Hydroxy-1',2'-dihydro-beta,psi-caroten-4'-one + S-Adenosyl-L-methionine <=> Thiothece-474 + S-Adenosyl-L-homocysteine (R12753, EC 2.1.1.210). Catalysed by demethylspheroidene O-methyltransferase: crtF.
L-Arogenate <=> L-Tyrosine. L-Arogenate + NAD+ <=> L-Tyrosine + CO2 + NADH + H+ (R00732, EC 1.3.1.43). Catalysed by cyclohexadieny/prephenate dehydrogenase: tyrA (LOKVESSMR4R_00454).
L-Arogenate <=> L-Phenylalanine. L-Arogenate <=> L-Phenylalanine + H2O + CO2 (R00691, EC 4.2.1.51). Catalysed by prephenate dehydratase: pheA.
L-Glutamate + L-Cysteine => gamma-L-Glutamyl-L-cysteine. ATP + L-Glutamate + L-Cysteine <=> ADP + Orthophosphate + gamma-L-Glutamyl-L-cysteine (R00894, EC 6.3.2.2). Catalysed by glutamate---cysteine ligase: egtA (LOKVESSMR4R_02860).
trans,trans-Farnesyl diphosphate <=> di-trans,poly-cis-Undecaprenyl diphosphate. trans,trans-Farnesyl diphosphate + 8 Isopentenyl diphosphate <=> di-trans,poly-cis-Undecaprenyl diphosphate + 8 Diphosphate (R06447, EC 2.5.1.31). Catalysed by undecaprenyl diphosphate synthase: ispU (LOKVESSMR4R_01401).
trans,trans-Farnesyl diphosphate <=> all-trans-Octaprenyl diphosphate. trans,trans-Farnesyl diphosphate + 5 Isopentenyl diphosphate <=> all-trans-Octaprenyl diphosphate + 5 Diphosphate (R09248, EC 2.5.1.90). Catalysed by octaprenyl-diphosphate synthase: ispB (LOKVESSMR4R_02960).
Acyl-carrier protein + Malonyl-CoA <=> Malonyl-[acyl-carrier protein]. Malonyl-CoA + Acyl-carrier protein <=> CoA + Malonyl-[acyl-carrier protein] (R01626, EC 2.3.1.39). Catalysed by [acyl-carrier-protein] S-malonyltransferase: fabD (LOKVESSMR4R_01718).
Acetyl-CoA <=> Malonyl-CoA. ATP + Acetyl-CoA + HCO3- <=> ADP + Orthophosphate + Malonyl-CoA (R00742, EC 6.4.1.2). Catalysed by acetyl-CoA carboxylase, biotin carboxylase subunit: accC (LOKVESSMR4R_02029); acetyl-CoA carboxylase carboxyl transferase subunit alpha: accA (LOKVESSMR4R_02839); acetyl-CoA carboxylase carboxyl transferase subunit beta: accD (LOKVESSMR4R_02944); acetyl-CoA carboxylase biotin carboxyl carrier protein: accB (LOKVESSMR4R_02028).
Acetaldehyde <=> Acetate. Acetaldehyde + NAD+ + H2O <=> Acetate + NADH + H+ (R00710, EC 1.2.1.3). Catalysed by aldehyde dehydrogenase (NAD+): aldA (LOKVESSMR4R_00351), puuC (LOKVESSMR4R_03658), ald (LOKVESSMR4R_03772).
Acetate <=> Acetyl-CoA. ATP + Acetate + CoA <=> AMP + Diphosphate + Acetyl-CoA (R00235, EC 6.2.1.1). Catalysed by acetyl-CoA synthetase: acsA (LOKVESSMR4R_03349).
cis-beta-D-Glucosyl-2-hydroxycinnamate <=> cis-2-Hydroxycinnamate. cis-beta-D-Glucosyl-2-hydroxycinnamate + H2O <=> cis-2-Hydroxycinnamate + D-Glucose (R04998, EC 3.2.1.21). Catalysed by beta-glucosidase: bglA (LOKVESSMR4R_01296).
Malonyl-CoA <=> Dodecanoyl-[acyl-carrier protein]. Malonyl-CoA + Acetyl-CoA <=> Dodecanoyl-[acyl-carrier protein] (R11671). Catalysed by 3-oxoacyl-[acyl-carrier protein] reductase: fabG (LOKVESSMR4R_01717), bacG (LOKVESSMR4R_01774), fabG (LOKVESSMR4R_03004), fabG1 (LOKVESSMR4R_03208), tsaC1 (LOKVESSMR4R_03657); enoyl-[acyl-carrier protein] reductase I: fabI (LOKVESSMR4R_01259), fabI (LOKVESSMR4R_02233); [acyl-carrier-protein] S-malonyltransferase: fabD.
4-Hydroxybenzoyl-CoA <=> 4-Hydroxybenzoate. 4-Hydroxybenzoyl-CoA + H2O <=> 4-Hydroxybenzoate + CoA (R01301, EC 3.1.2.23). Catalysed by 4-hydroxybenzoyl-CoA thioesterase: LOKVESSMR4R_03933.
L-Aspartate <=> Oxaloacetate. L-Aspartate + 2-Oxoglutarate <=> Oxaloacetate + L-Glutamate (R00355, EC 2.6.1.1). Catalysed by aspartate aminotransferase: LOKVESSMR4R_02096; aspartate aminotransferase: tyrB.
Oxaloacetate <=> Phosphoenolpyruvate. ATP + Oxaloacetate <=> ADP + Phosphoenolpyruvate + CO2 (R00341, EC 4.1.1.49). Catalysed by phosphoenolpyruvate carboxykinase (ATP): pckA (LOKVESSMR4R_00202).
Pyruvate <=> Phosphoenolpyruvate. ATP + Pyruvate <=> ADP + Phosphoenolpyruvate (R00200, EC 2.7.1.40). Catalysed by pyruvate kinase: ttuE (LOKVESSMR4R_00291).
Pyruvate <=> Acetyl-CoA. Pyruvate + CoA + NAD+ <=> Acetyl-CoA + CO2 + NADH + H+ (R00209, EC 1.2.1.104). Catalysed by pyruvate dehydrogenase E1 component subunit alpha: acoA (LOKVESSMR4R_01693); pyruvate dehydrogenase E1 component subunit beta: bfmBAB (LOKVESSMR4R_01694); dihydrolipoyl dehydrogenase: lpd, lpd3; pyruvate dehydrogenase E2 component (dihydrolipoyllysine-residue acetyltransferase): pdhC (LOKVESSMR4R_01695).
Sinapyl alcohol <=> Syringyl lignin (R03919, EC 1.11.1.21). Catalysed by catalase-peroxidase: katG (LOKVESSMR4R_02822).
Dopamine <=> 3,4-Dihydroxyphenylacetaldehyde. Dopamine + H2O + Oxygen <=> 3,4-Dihydroxyphenylacetaldehyde + Ammonia + Hydrogen peroxide (R04300, EC 1.4.3.4). Catalysed by monoamine oxidase: rebO (LOKVESSMR4R_00966), puo (LOKVESSMR4R_02823).
L-Tyrosine <=> 3-(4-Hydroxyphenyl)pyruvate. L-Tyrosine + 2-Oxoglutarate <=> 3-(4-Hydroxyphenyl)pyruvate + L-Glutamate (R00734, EC 2.6.1.1, 2.6.1.9). Catalysed by aspartate aminotransferase: LOKVESSMR4R_02096; aspartate aminotransferase: tyrB; histidinol-phosphate aminotransferase: hisC.
Coniferyl alcohol <=> Guaiacyl lignin (R02596, EC 1.11.1.21). Catalysed by catalase-peroxidase: katG.
4-Coumaryl alcohol <=> p-Hydroxyphenyl lignin (R04007, EC 1.11.1.21). Catalysed by catalase-peroxidase: katG.
Geranylgeranyl diphosphate <=> Phytyl diphosphate. Geranylgeranyl diphosphate + 3 H+ + 3 NADPH <=> Phytyl diphosphate + 3 NADP+ (R02063, EC 1.3.1.83). Catalysed by geranylgeranyl diphosphate/geranylgeranyl-bacteriochlorophyllide a reductase: LOKVESSMR4R_03330.
all-trans-Neurosporene <=> Chloroxanthin. all-trans-Neurosporene + H2O <=> Chloroxanthin (R07532, EC 4.2.1.131). Catalysed by carotenoid 1,2-hydratase: crtC.
Chloroxanthin <=> 3,4-Dihydrospheroidene. Chloroxanthin + S-Adenosyl-L-methionine <=> 3,4-Dihydrospheroidene + S-Adenosyl-L-homocysteine (R07533, EC 2.1.1.210). Catalysed by demethylspheroidene O-methyltransferase: crtF.
Chloroxanthin <=> Demethylspheroidene (R07534, EC 1.3.99.27). Catalysed by 1-hydroxycarotenoid 3,4-desaturase: crtD.
Demethylspheroidene <=> Spheroidene. Demethylspheroidene + S-Adenosyl-L-methionine <=> Spheroidene + S-Adenosyl-L-homocysteine (R07535, EC 2.1.1.210). Catalysed by demethylspheroidene O-methyltransferase: crtF.
Spheroidene <=> Hydroxyspheroidene. Spheroidene + H2O <=> Hydroxyspheroidene (R07536, EC 4.2.1.131). Catalysed by carotenoid 1,2-hydratase: crtC.
Hydroxyspheroidene <=> Hydroxyspheroidenone. Hydroxyspheroidene + 2 Oxygen + 4 Reduced ferredoxin + 4 H+ <=> Hydroxyspheroidenone + 3 H2O + 4 Oxidized ferredoxin (R07538, EC 1.14.15.9). Catalysed by spheroidene monooxygenase: crtA (LOKVESSMR4R_03621).
Spheroidene <=> Spheroidenone. Spheroidene + 2 Oxygen + 4 Reduced ferredoxin + 4 H+ <=> Spheroidenone + 3 H2O + 4 Oxidized ferredoxin (R07537, EC 1.14.15.9). Catalysed by spheroidene monooxygenase: crtA.
Spheroidenone <=> Hydroxyspheroidenone. Spheroidenone + H2O <=> Hydroxyspheroidenone (R07539, EC 4.2.1.131). Catalysed by carotenoid 1,2-hydratase: crtC.
Dimethylallyl diphosphate <=> tRNA containing 6-isopentenyladenosine. Dimethylallyl diphosphate + tRNA adenine <=> Diphosphate + tRNA containing 6-isopentenyladenosine (R01122, EC 2.5.1.75). Catalysed by tRNA dimethylallyltransferase: miaA (LOKVESSMR4R_01398).
Dimethylallyl diphosphate <=> 1-Hydroxy-2-methyl-2-butenyl 4-diphosphate. Dimethylallyl diphosphate + 2 Oxidized ferredoxin + H2O <=> 1-Hydroxy-2-methyl-2-butenyl 4-diphosphate + 2 Reduced ferredoxin + 2 H+ (R08210, EC 1.17.7.4). Catalysed by 4-hydroxy-3-methylbut-2-en-1-yl diphosphate reductase: ispH.
Menaquinone <=> Menaquinol. Menaquinone + H+ + NADH <=> Menaquinol + NAD+ (R02964, EC 1.6.5.2). Catalysed by NAD(P)H dehydrogenase (quinone): ywrO (LOKVESSMR4R_02867); NAD(P)H dehydrogenase (quinone): qorB (LOKVESSMR4R_01911).
Isochorismate <=> Salicylate. Isochorismate <=> Salicylate + Pyruvate (R06602, EC 4.2.99.21). Catalysed by isochorismate pyruvate lyase: pchB (LOKVESSMR4R_00670).
Phylloquinol <=> Phylloquinone. Phylloquinone + NADH + H+ <=> Phylloquinol + NAD+ (R03816, EC 1.6.5.2). Catalysed by NAD(P)H dehydrogenase (quinone): ywrO; NAD(P)H dehydrogenase (quinone): qorB.
2-Oxoglutarate <=> Succinyl-CoA. 2-Oxoglutarate + CoA + NAD+ <=> Succinyl-CoA + CO2 + NADH + H+ (R08549, EC 1.2.1.105). Catalysed by 2-oxoglutarate dehydrogenase E1 component: sucA (LOKVESSMR4R_02809); dihydrolipoyl dehydrogenase: lpd, lpd3; 2-oxoglutarate dehydrogenase E2 component (dihydrolipoamide succinyltransferase): sucB (LOKVESSMR4R_02810).
L-Glutamate <=> 2-Oxoglutarate. 2 L-Glutamate + NADP+ <=> L-Glutamine + 2-Oxoglutarate + NADPH + H+ (R00114, EC 1.4.1.13). Catalysed by glutamate synthase (NADPH) large chain: gltB (LOKVESSMR4R_03372); glutamate synthase (NADPH) small chain: gltD (LOKVESSMR4R_03374).
L-Glutamate <=> L-Glutamyl 5-phosphate. ATP + L-Glutamate <=> ADP + L-Glutamyl 5-phosphate (R00239, EC 2.7.2.11). Catalysed by glutamate 5-kinase: proB (LOKVESSMR4R_01436).
L-Glutamate <=> N-Acetyl-L-glutamate. Acetyl-CoA + L-Glutamate <=> CoA + N-Acetyl-L-glutamate (R00259, EC 2.3.1.1). Catalysed by glutamate N-acetyltransferase / amino-acid N-acetyltransferase: argJ (LOKVESSMR4R_03528).
N-Acetyl-L-glutamate <=> N-Acetyl-L-glutamate 5-phosphate. ATP + N-Acetyl-L-glutamate <=> ADP + N-Acetyl-L-glutamate 5-phosphate (R02649, EC 2.7.2.8). Catalysed by acetylglutamate kinase: argB (LOKVESSMR4R_03047).
Uroporphyrinogen I <=> Coproporphyrinogen I. Uroporphyrinogen I <=> Coproporphyrinogen I + 4 CO2 (R04972, EC 4.1.1.37). Catalysed by uroporphyrinogen decarboxylase: hemE.
Protoporphyrin <=> Magnesium protoporphyrin. ATP + Protoporphyrin + Magnesium cation + H2O <=> ADP + Orthophosphate + Magnesium protoporphyrin + 2 H+ (R03877, EC 6.6.1.1). Catalysed by magnesium chelatase subunit H: cobN (LOKVESSMR4R_03606); magnesium chelatase subunit D: bchD (LOKVESSMR4R_03619); magnesium chelatase subunit I: bchI (LOKVESSMR4R_03620).
Magnesium protoporphyrin <=> Magnesium protoporphyrin monomethyl ester. S-Adenosyl-L-methionine + Magnesium protoporphyrin <=> S-Adenosyl-L-homocysteine + Magnesium protoporphyrin monomethyl ester (R04237, EC 2.1.1.11). Catalysed by magnesium-protoporphyrin O-methyltransferase: bchM (LOKVESSMR4R_03608).
Magnesium protoporphyrin monomethyl ester <=> 13(1)-Hydroxy-magnesium-protoporphyrin IX 13-monomethyl ester. Magnesium protoporphyrin monomethyl ester + NADPH + H+ + Oxygen <=> 13(1)-Hydroxy-magnesium-protoporphyrin IX 13-monomethyl ester + NADP+ + H2O (R06265, EC 1.14.13.81). Catalysed by magnesium-protoporphyrin IX monomethyl ester (oxidative) cyclase: LOKVESSMR4R_03614.
13(1)-Hydroxy-magnesium-protoporphyrin IX 13-monomethyl ester <=> 13(1)-Oxo-magnesium-protoporphyrin IX 13-monomethyl ester. 13(1)-Hydroxy-magnesium-protoporphyrin IX 13-monomethyl ester + NADPH + H+ + Oxygen <=> 13(1)-Oxo-magnesium-protoporphyrin IX 13-monomethyl ester + NADP+ + 2 H2O (R06266, EC 1.14.13.81). Catalysed by magnesium-protoporphyrin IX monomethyl ester (oxidative) cyclase: LOKVESSMR4R_03614.
13(1)-Oxo-magnesium-protoporphyrin IX 13-monomethyl ester <=> Divinylprotochlorophyllide. 13(1)-Oxo-magnesium-protoporphyrin IX 13-monomethyl ester + NADPH + H+ + Oxygen <=> Divinylprotochlorophyllide + NADP+ + 2 H2O (R06267, EC 1.14.13.81). Catalysed by magnesium-protoporphyrin IX monomethyl ester (oxidative) cyclase: LOKVESSMR4R_03614.
Heme <=> Heme O. Heme + H2O + trans,trans-Farnesyl diphosphate <=> Heme O + Diphosphate (R07411, EC 2.5.1.141). Catalysed by heme o synthase: ctaB (LOKVESSMR4R_00694).
Heme O <=> Heme A. Heme O + H2O + 2 Acceptor <=> Heme A + 2 Reduced acceptor (R07412, EC 1.17.99.9). Catalysed by heme a synthase: ctaA (LOKVESSMR4R_01444).
Heme <=> Biliverdin-IX-delta. Heme + 3 Reduced acceptor + 3 Oxygen <=> Biliverdin-IX-delta + CO + Fe2+ + 3 Acceptor + 3 H2O (R11816, EC 1.14.99.58). Catalysed by heme oxygenase (biliverdin-IX-beta and delta-forming): LOKVESSMR4R_02310.
3-Phospho-D-glycerate <=> 3-Phospho-D-glyceroyl phosphate. ATP + 3-Phospho-D-glycerate <=> ADP + 3-Phospho-D-glyceroyl phosphate (R01512, EC 2.7.2.3). Catalysed by phosphoglycerate kinase: pgk (LOKVESSMR4R_01690).
3-Phospho-D-glycerate <=> 3-Phosphonooxypyruvate. 3-Phospho-D-glycerate + NAD+ <=> 3-Phosphonooxypyruvate + NADH + H+ (R01513, EC 1.1.1.95). Catalysed by D-3-phosphoglycerate dehydrogenase / 2-oxoglutarate reductase: serA (LOKVESSMR4R_00260).
L-Serine <=> Pyruvate. L-Serine <=> Pyruvate + Ammonia (R00220, EC 4.3.1.17, 4.3.1.19). Catalysed by L-serine dehydratase: tdcG (LOKVESSMR4R_00921), sdaA (LOKVESSMR4R_01093), sdaA (LOKVESSMR4R_02472); threonine dehydratase: psdht (LOKVESSMR4R_01763), tdcB (LOKVESSMR4R_02237), tdcB (LOKVESSMR4R_02327).
L-Serine <=> O-Phospho-L-serine. O-Phospho-L-serine + H2O <=> L-Serine + Orthophosphate (R00582, EC 3.1.3.3). Catalysed by phosphoserine phosphatase: serB (LOKVESSMR4R_00263).
O-Phospho-L-serine <=> 3-Phosphonooxypyruvate. O-Phospho-L-serine + 2-Oxoglutarate <=> 3-Phosphonooxypyruvate + L-Glutamate (R04173, EC 2.6.1.52). Catalysed by phosphoserine aminotransferase: serC (LOKVESSMR4R_00261).
L-Cystathionine <=> L-Homocysteine. L-Cystathionine + H2O <=> L-Homocysteine + Ammonia + Pyruvate (R01286, EC 4.4.1.13). Catalysed by cysteine-S-conjugate beta-lyase: patB (LOKVESSMR4R_00340).
L-Homocysteine <=> L-Methionine. 5-Methyltetrahydrofolate + L-Homocysteine <=> Tetrahydrofolate + L-Methionine (R00946, EC 2.1.1.13). Catalysed by 5-methyltetrahydrofolate--homocysteine methyltransferase: acsE (LOKVESSMR4R_01304), yitJ (LOKVESSMR4R_01327), metH (LOKVESSMR4R_02621).
2-(2'-Methylthio)ethylmalic acid <=> 3-(2'-Methylthio)ethylmalic acid (R08620, EC 4.2.1.170). Catalysed by 3-isopropylmalate/(R)-2-methylmalate dehydratase large subunit: leuC.
2-Oxo-5-methylthiopentanoic acid <=> Homomethionine. 2-Oxo-5-methylthiopentanoic acid + L-Amino acid <=> Homomethionine + 2-Oxo acid (R08622, EC 2.6.1.-). Catalysed by branched-chain amino acid aminotransferase: ilvE.
D-Glycerate <=> 2-Phospho-D-glycerate. D-Glycerate + ATP <=> 2-Phospho-D-glycerate + ADP (R08572, EC 2.7.1.165). Catalysed by glycerate 2-kinase: LOKVESSMR4R_01996.
2-Phospho-D-glycerate <=> Phosphoenolpyruvate. 2-Phospho-D-glycerate <=> Phosphoenolpyruvate + H2O (R00658, EC 4.2.1.11). Catalysed by enolase 1/2/3: eno (LOKVESSMR4R_01266).
2-Phospho-D-glycerate <=> 3-Phospho-D-glycerate (R01518, EC 5.4.2.12). Catalysed by 2,3-bisphosphoglycerate-independent phosphoglycerate mutase: gpmI (LOKVESSMR4R_02909).
Ammonia <=> L-Glutamine. L-Glutamine + H2O <=> L-Glutamate + Ammonia (R00256, EC 3.5.1.2, 6.3.5.5). Catalysed by carbamoyl-phosphate synthase large subunit: carB; carbamoyl-phosphate synthase small subunit: carA; phosphoribosylformylglycinamidine synthase subunit PurQ / glutaminase: purQ (LOKVESSMR4R_01331).
L-Proline <=> (S)-1-Pyrroline-5-carboxylate. L-Proline + NAD+ <=> (S)-1-Pyrroline-5-carboxylate + NADH + H+ (R01248, EC 1.5.1.2). Catalysed by pyrroline-5-carboxylate reductase: proC (LOKVESSMR4R_02100).
L-Proline <=> (S)-1-Pyrroline-5-carboxylate. L-Proline + NADP+ <=> (S)-1-Pyrroline-5-carboxylate + NADPH + H+ (R01251, EC 1.5.1.2). Catalysed by pyrroline-5-carboxylate reductase: proC.
L-Proline <=> (S)-1-Pyrroline-5-carboxylate. L-Proline + Quinone <=> (S)-1-Pyrroline-5-carboxylate + Hydroquinone (R01253, EC 1.5.5.2). Catalysed by RHH-type transcriptional regulator, proline utilization regulon repressor / proline dehydrogenase / delta 1-pyrroline-5-carboxylate dehydrogenase: putA (LOKVESSMR4R_02637).
ATP + Glycerol <=> ADP + sn-Glycerol 3-phosphate (R00847, EC 2.7.1.30). Catalysed by glycerol kinase: glpK (LOKVESSMR4R_00762).
Links D-Glyceraldehyde and D-Glycerate. D-Glyceraldehyde + NAD+ + H2O <=> D-Glycerate + NADH + H+ (R01752, EC 1.2.1.3). Catalysed by aldehyde dehydrogenase (NAD+): aldA, puuC, ald.
Phosphatidate <=> CDP-diacylglycerol. CTP + Phosphatidate <=> Diphosphate + CDP-diacylglycerol (R01799, EC 2.7.7.41). Catalysed by phosphatidate cytidylyltransferase: cdsA (LOKVESSMR4R_01402).
CDP-diacylglycerol <=> Phosphatidylcholine. CDP-diacylglycerol + Choline <=> CMP + Phosphatidylcholine (R05794, EC 2.7.8.24). Catalysed by phosphatidylcholine synthase: pcs (LOKVESSMR4R_00456).
Phosphatidate <=> 1-Acyl-sn-glycerol 3-phosphate. Phosphatidate + CoA <=> 1-Acyl-sn-glycerol 3-phosphate + Acyl-CoA (R02241, EC 2.3.1.51). Catalysed by 1-acyl-sn-glycerol-3-phosphate acyltransferase: LOKVESSMR4R_02840.
ADP <=> ATP. ATP + NDP <=> ADP + Nucleoside triphosphate (R00331, EC 2.7.4.6). Catalysed by nucleoside-diphosphate kinase: ndk (LOKVESSMR4R_01614).
L-Glutamate 5-semialdehyde <=> L-Glutamyl 5-phosphate. L-Glutamate 5-semialdehyde + Orthophosphate + NADP+ <=> L-Glutamyl 5-phosphate + NADPH + H+ (R03313, EC 1.2.1.41). Catalysed by glutamate-5-semialdehyde dehydrogenase: proA (LOKVESSMR4R_01437).
N-Acetyl-L-glutamate 5-semialdehyde <=> N-Acetyl-L-glutamate 5-phosphate. N-Acetyl-L-glutamate 5-semialdehyde + Orthophosphate + NADP+ <=> N-Acetyl-L-glutamate 5-phosphate + NADPH + H+ (R03443, EC 1.2.1.38). Catalysed by N-acetyl-gamma-glutamyl-phosphate reductase: argC (LOKVESSMR4R_01234).
L-Ornithine <=> L-Proline. L-Ornithine <=> L-Proline + Ammonia (R00671, EC 4.3.1.12). Catalysed by ornithine cyclodeaminase: arcB (LOKVESSMR4R_01472).

Name of this pathway: Biosynthesis of secondary metabolites - Yoonia vestfoldensis
KEGG pathway lvs01110
